# Integrated stress response (ISR) signaling pathway - Sphingomonas sp. NIBR02145
KEGG pathway spnb04156
Organism: Sphingomonas sp. NIBR02145 (Prokaryotes > Bacteria > Alphaproteobacteria > Sphingomonas)
The steps and any description are KEGG's general ones. This genome's genes are matched to them by orthology.
Only part of this genome's gene assignments is listed here.
Class: Cellular Processes > Cell growth and death

## Genes
  dnaK (O3305_11845): (GenBank) molecular chaperone DnaK [K04043]
  groL (O3305_17805): (GenBank) chaperonin GroEL [K04077; EC 5.6.1.7]
  groL (O3305_19755): (GenBank) chaperonin GroEL [K04077; EC 5.6.1.7]
  htpG (O3305_07055): (GenBank) molecular chaperone HtpG [K04079]
